One subsystem of SRR9220513.asm1 (Gibbons-Lab/2021_microbiome_course_data), a genome-scale metabolic model of an organism or community that the file does not name: 9 reactions and 15 genes.
The model file names no subsystems; reactions are grouped by the subsystem or pathway that their identifiers have in BiGG, VMH, KEGG or MetaCyc, so a group may be only a fragment of its pathway.

1. Alanine racemase, EC 5.1.1.1
   L-Alanine <-> D-Alanine  (cytosol)
   Genes: k141_125_6 or k141_72_59

2. L-alanine transaminase, EC 2.6.1.2
   2-Oxoglutarate + L-Alanine <-> L-Glutamate + Pyruvate  (cytosol)
   Genes: k141_14_29 or k141_164_15 or k141_171_52 or k141_198_96

3. Aspartate transaminase, EC 2.6.1.1
   2-Oxoglutarate + L-Aspartate <-> L-Glutamate + Oxaloacetate  (cytosol)
   Genes: k141_120_15 or k141_146_50 or k141_14_29 or k141_164_15 or k141_171_52 or k141_198_57 or k141_198_96

4. L-asparaginase, EC 3.5.1.1, 3.5.1.38, 3.5.5.4
   L-Asparagine + H2O -> L-Aspartate + Ammonium  (periplasm)
   Genes: k141_32_8

5. Aspartate racemase, EC 5.1.1.13
   D-Aspartate <-> L-Aspartate  (cytosol)
   Genes: k141_67_21

6. Asparagine synthase (glutamine-hydrolysing), EC 6.3.5.4
   L-Aspartate + ATP + L-Glutamine + H2O -> AMP + L-Asparagine + L-Glutamate + H+ + Diphosphate  (cytosol)
   Genes: k141_114_13 or k141_171_50

7. L-asparaginase, EC 3.5.1.1, 3.5.1.38, 3.5.5.4
   L-Asparagine + H2O -> L-Aspartate + Ammonium  (cytosol)
   Genes: k141_114_13 or k141_171_50 or k141_32_8

8. Asparagine synthetase, EC 6.3.1.1, 6.3.5.4
   L-Aspartate + ATP + Ammonium -> AMP + L-Asparagine + H+ + Diphosphate  (cytosol)
   Genes: k141_114_13 or k141_32_8

9. L-aspartate oxidase, EC 1.4.3.16, 1.4.3.2
   L-Aspartate + H2O + O2 -> Hydrogen peroxide + Ammonium + Oxaloacetate  (cytosol)
   Genes: k141_13_6 or k141_171_39

Genes: k141_125_6, k141_72_59, k141_14_29, k141_164_15, k141_171_52, k141_198_96, k141_114_13, k141_171_50, k141_32_8, k141_13_6, k141_171_39, k141_67_21, k141_120_15, k141_146_50, k141_198_57

Subsystem: Alanine and Aspartate Metabolism